Tyrosine, Tryptophan, and Phenylalanine Metabolism in an organism or community that the file does not name
Subsystem of sc_annotated_hierarchical (weilandtd/flux-transfomer), a genome-scale metabolic model of an organism or community that the file does not name. It holds 15 reactions.
The model file names no subsystems; reactions are grouped by the subsystem or pathway that their identifiers have in BiGG, VMH, KEGG or MetaCyc, so a group may be only a fragment of its pathway.

reaction | equation | compartment | EC | gene rule | PMID
Chorismate synthase | 5-O-(1-carboxyvinyl)-3-phosphoshikimic acid -> chorismate + phosphate | cytosol | 4.2.3.5 | - | -
Anthranilate synthase | chorismate + L-glutamine -> anthranilate + L-glutamate + H+ + pyruvate | cytosol | 4.1.3.27 | - | -
Anthranilate phosphoribosyltransferase | anthranilate + PRPP -> diphosphate + N-(5-phospho-beta-D-ribosyl)anthranilate | cytosol | 2.4.2.18 | - | -
Phosphoribosylanthranilate isomerase (irreversible) | N-(5-phospho-beta-D-ribosyl)anthranilate -> 1-(2-carboxyphenylamino)-1-deoxy-D-ribulose 5-phosphate | cytosol | 5.3.1.24 | - | -
Indole-3-glycerol-phosphate synthase | 1-(2-carboxyphenylamino)-1-deoxy-D-ribulose 5-phosphate + H+ -> 1-C-(indol-3-yl)glycerol 3-phosphate + CO2 + H2O | cytosol | 4.1.1.48 | - | -
Tryptophan synthase (indoleglycerol phosphate) | 1-C-(indol-3-yl)glycerol 3-phosphate + L-serine -> glyceraldehyde 3-phosphate + H2O + L-tryptophan | cytosol | 4.2.1.20 | - | -
Phenylalanine transaminase | L-glutamate + keto-phenylpyruvate -> 2-oxoglutarate + L-phenylalanine | cytosol | 2.6.1.1, 2.6.1.5, 2.6.1.57 | - | -
Tyrosine transaminase | 3-(4-hydroxyphenyl)pyruvate + L-glutamate -> 2-oxoglutarate + L-tyrosine | cytosol | 2.6.1.1, 2.6.1.5, 2.6.1.57 | - | -
Chorismate mutase | chorismate -> prephenate | cytosol | 5.4.99.5 | - | -
Prephenate dehydrogenase  NADP | NADP(+) + prephenate -> 3-(4-hydroxyphenyl)pyruvate + CO2 + NADPH | cytosol | 1.3.1.13 | - | -
Prephenate dehydratase | H+ + prephenate -> CO2 + H2O + keto-phenylpyruvate | cytosol | 4.2.1.51, 4.2.1.91 | - | -
3-deoxy-D-arabino-heptulosonate 7-phosphate synthetase | D-erythrose 4-phosphate + H2O + phosphoenolpyruvate -> 7-phospho-2-dehydro-3-deoxy-D-arabino-heptonic acid + phosphate | cytosol | 2.5.1.54 | - | -
3-dehydroquinate synthase | 7-phospho-2-dehydro-3-deoxy-D-arabino-heptonic acid -> 3-dehydroquinate + phosphate | cytosol | 4.2.3.4 | - | -
3-dehydroquinate dehydratase, irreversible | 3-dehydroquinate -> 3-dehydroshikimate + H2O | cytosol | 4.2.1.10 | - | -
Shikimate kinase | ATP + shikimate -> ADP + H+ + 3-phosphoshikimic acid | cytosol | 2.7.1.71 | - | -